A KEGG organism pathway
Organism: Burkholderia thailandensis H0587 (Prokaryotes > Bacteria > Betaproteobacteria > Burkholderia)
Genes are placed on KEGG's reference pathway by orthology. The organism may not use every step.

## Reaction sequence 1
1) L-Valine <=> 3-Methyl-2-oxobutanoic acid. L-Valine + 2-Oxoglutarate <=> 3-Methyl-2-oxobutanoic acid + L-Glutamate (R01214, EC 2.6.1.42). Catalysed by branched-chain amino acid aminotransferase: ilvE (BTL_3044), ilvE (BTL_5687).
2) 3-Methyl-2-oxobutanoic acid => 2-Dehydropantoate. 5,10-Methylenetetrahydrofolate + 3-Methyl-2-oxobutanoic acid + H2O <=> Tetrahydrofolate + 2-Dehydropantoate (R01226, EC 2.1.2.11). Catalysed by 3-methyl-2-oxobutanoate hydroxymethyltransferase: panB (BTL_1002).
3) 2-Dehydropantoate <=> (R)-Pantoate. (R)-Pantoate + NADP+ <=> 2-Dehydropantoate + NADPH + H+ (R02472, EC 1.1.1.169). Catalysed by 2-dehydropantoate 2-reductase: BTL_1794, BTL_2952, BTL_2994.
4) New starting compound: L-Aspartate => beta-Alanine. L-Aspartate <=> beta-Alanine + CO2 (R00489, EC 4.1.1.11). Catalysed by aspartate 1-decarboxylase: panD (BTL_2845).
5) (R)-Pantoate + beta-Alanine => Pantothenate. ATP + (R)-Pantoate + beta-Alanine <=> AMP + Diphosphate + Pantothenate (R02473, EC 6.3.2.1). Catalysed by pantoate--beta-alanine ligase: panC (BTL_2844).

## Reaction sequence 2
1) Pantothenate => D-4'-Phosphopantothenate. ATP + Pantothenate <=> ADP + D-4'-Phosphopantothenate (R03018, EC 2.7.1.33). Catalysed by type III pantothenate kinase: coaX (BTL_3356).
2) D-4'-Phosphopantothenate => (R)-4'-Phosphopantothenoyl-L-cysteine. CTP + D-4'-Phosphopantothenate + L-Cysteine <=> CMP + Diphosphate + (R)-4'-Phosphopantothenoyl-L-cysteine (R04231, EC 6.3.2.5). Catalysed by phosphopantothenoylcysteine decarboxylase / phosphopantothenate---cysteine ligase: coaBC (BTL_2933).
3) (R)-4'-Phosphopantothenoyl-L-cysteine => Pantetheine 4'-phosphate. (R)-4'-Phosphopantothenoyl-L-cysteine <=> Pantetheine 4'-phosphate + CO2 (R03269, EC 4.1.1.36). Catalysed by phosphopantothenoylcysteine decarboxylase / phosphopantothenate---cysteine ligase: coaBC.
4) Pantetheine 4'-phosphate <=> Dephospho-CoA. ATP + Pantetheine 4'-phosphate <=> Diphosphate + Dephospho-CoA (R03035, EC 2.7.7.3). Catalysed by pantetheine-phosphate adenylyltransferase: coaD (BTL_3256).
5) Dephospho-CoA => CoA. ATP + Dephospho-CoA <=> ADP + CoA (R00130, EC 2.7.1.24). Catalysed by dephospho-CoA kinase: coaE (BTL_805).

## Further reactions
* 3-Aminopropanal => beta-Alanine. 3-Aminopropanal + NAD+ + H2O <=> beta-Alanine + NADH + H+ (R00904, EC 1.2.1.3). Catalysed by aldehyde dehydrogenase (NAD+): BTL_1946, BTL_2816.
* CoA + Apo-[acyl-carrier protein] => Acyl-carrier protein + Adenosine 3',5'-bisphosphate. CoA + Apo-[acyl-carrier protein] <=> Adenosine 3',5'-bisphosphate + Acyl-carrier protein (R01625, EC 2.7.8.7, 2.7.8.-). Catalysed by holo-[acyl-carrier protein] synthase: acpS (BTL_1427); 4'-phosphopantetheinyl transferase: BTL_1511, BTL_4438, BTL_5048.
* Pyruvate => (S)-2-Acetolactate. (S)-2-Acetolactate + CO2 <=> 2 Pyruvate (R00226, EC 2.2.1.6). Catalysed by acetolactate synthase I/II/III large subunit: ilvB (BTL_2593), BTL_4262, BTL_436, BTL_4757, BTL_5606; acetolactate synthase I/III small subunit: ilvN (BTL_2592).
* (S)-2-Acetolactate => (R)-2,3-Dihydroxy-3-methylbutanoate. (R)-2,3-Dihydroxy-3-methylbutanoate + NADP+ <=> (S)-2-Acetolactate + NADPH + H+ (R04439, EC 1.1.1.86). Catalysed by ketol-acid reductoisomerase: ilvC (BTL_2591), BTL_4849.
* (R)-2,3-Dihydroxy-3-methylbutanoate => 3-Methyl-2-oxobutanoic acid. (R)-2,3-Dihydroxy-3-methylbutanoate <=> 3-Methyl-2-oxobutanoic acid + H2O (R04441, EC 4.2.1.9). Catalysed by dihydroxy-acid dehydratase: ilvD (BTL_2865).
* 3-Ureidopropionate => beta-Alanine. 3-Ureidopropionate + H2O <=> beta-Alanine + CO2 + Ammonia (R00905, EC 3.5.1.6). Catalysed by beta-ureidopropionase / N-carbamoyl-L-amino-acid hydrolase: BTL_4308.
* Pantetheine => Pantetheine 4'-phosphate. ATP + Pantetheine <=> ADP + Pantetheine 4'-phosphate (R02971, EC 2.7.1.33). Catalysed by type III pantothenate kinase: coaX.
* N-((R)-Pantothenoyl)-L-cysteine => (R)-4'-Phosphopantothenoyl-L-cysteine. ATP + N-((R)-Pantothenoyl)-L-cysteine <=> ADP + (R)-4'-Phosphopantothenoyl-L-cysteine (R04391, EC 2.7.1.33). Catalysed by type III pantothenate kinase: coaX.

This pathway is Pantothenate and CoA biosynthesis - Burkholderia thailandensis H0587.
KEGG pathway btz00770
Class: Metabolism > Metabolism of cofactors and vitamins

## Modules complete in this genome
* Valine/isoleucine biosynthesis, pyruvate => valine / 2-oxobutanoate => isoleucine (M00019)
* Pantothenate biosynthesis, valine/L-aspartate => pantothenate (M00119)
* Coenzyme A biosynthesis, pantothenate => CoA (M00120)
